Steroid degradation in Parvibaculum lavamentivorans (strain DS-1 / DSM 13023 / NCIMB 13966)
Subsystem of Path2Models BMID000000141938, a genome-scale metabolic model of Parvibaculum lavamentivorans (strain DS-1 / DSM 13023 / NCIMB 13966). It holds 10 reactions and 5 genes.
The model assigns no subsystems; reactions are grouped by the KEGG pathway of their KEGG reaction, so a group may be only a fragment of its pathway. Arrows are two-way because the pipeline did not curate directions.

- H2O + 3-Hydroxy-5,9,17-trioxo-4,5:9,10-disecoandrosta-1(10),2-dien-4-oate <=> H(+) + 2-Hydroxy-cis-hex-2,4-dienoate + 9,17-dioxo-1,2,3,4,10,19-hexanorandrostan-5-oate in the intracellular. 4,5:9,10-diseco-3-hydroxy-5,9,17-trioxoandrosta-1(10),2-diene-4-oate hydrolase ( (2Z,4Z)-2-hydroxyhexa-2,4-dienoate-forming) (EC 3.7.1.17), no gene assigned.
- H(+) + 3-Hydroxy-5,9,17-trioxo-4,5:9,10-disecoandrosta-1(10),2-dien-4-oate <=> 3,4-dihydroxy-9,10-secoandrosta-1,3,5(10)-triene-9,17-dione + dioxygen in the intracellular. 3,4-Dihydroxy-9,10-secoandrosta-1,3,5(10)-triene-9,17-dione:oxygen 4,5-oxidoreductase (decyclizing) (EC 1.13.11.25), encoded by MetaCyc_GHQA_1813_MONOMER.
- H(+) + H2O + 3,4-dihydroxy-9,10-secoandrosta-1,3,5(10)-triene-9,17-dione + flavin mononucleotide <=> FMNH2 + dioxygen + 3-hydroxy-9,10-secoandrosta-1,3,5(10)-triene-9,17-dione in the intracellular. 3-hydroxy-9,10-secoandrosta-1,3,5(10)-triene-9,17-dione,FMNH2:oxygen oxidoreductase (EC 1.14.14.12), no gene assigned.
- 3-hydroxy-9,10-secoandrosta-1,3,5(10)-triene-9,17-dione <=> 9alpha-hydroxyandrosta-1,4-diene-3,17-dione in the intracellular. R09885, no gene assigned.
- H2O + 9alpha-hydroxyandrosta-1,4-diene-3,17-dione + NAD(+) <=> H(+) + NADH(2-) + androsta-1,4-diene-3,17-dione + dioxygen in the intracellular. androsta-1,4-diene-3,17-dione,NADH:oxygen oxidoreductase (9alpha-hydroxylating) (EC 1.14.13.142), no gene assigned.
- androstenedione + an oxidized electron acceptor <=> AH2 + androsta-1,4-diene-3,17-dione in the intracellular. androstenedione:acceptor Delta1-oxidoreductase (EC 1.3.99.4), encoded by Plav_1792 or MetaCyc_GHQA_1818_MONOMER.
- 5alpha-androstane-3,17-dione + an oxidized electron acceptor <=> androstenedione + AH2 in the intracellular. 3-Oxo-5alpha-steroid:(acceptor) delta4-oxidoreductase (EC 1.3.99.5), no gene assigned.
- H(+) + androstenedione + NADPH <=> testosterone + NADP(+) in the intracellular. Testosterone:NADP+ 17-oxidoreductase (EC 1.1.1.239, 1.1.1.51, 1.1.1.62, 1.1.1.63, 1.1.1.64), encoded by MetaCyc_GHQA_1524_MONOMER.
- H(+) + NADH(2-) + 5-androstene-3,17-dione <=> dehydroepiandrosterone + NAD(+) in the intracellular. dehydroepiandrosterone:NAD+ oxidoreductase (EC 1.1.1.145, 1.1.1.51), encoded by MetaCyc_GHQA_1524_MONOMER.
- H2O + 3-oxocholest-4-en-26-ol + NAD(+) <=> H(+) + NADH(2-) + dioxygen + cholest-4-en-3-one in the intracellular. cholest-4-en-3-one,NADH:oxygen oxidoreductase (26-hydroxylating) (EC 1.14.13.141), encoded by MetaCyc_GHQA_29_MONOMER.

Genes: Plav_1792, MetaCyc_GHQA_1818_MONOMER, MetaCyc_GHQA_1813_MONOMER, MetaCyc_GHQA_1524_MONOMER, MetaCyc_GHQA_29_MONOMER